Lactobacillus casei str. Zhang (Tjmoutinho/Lactobacillus): Porphyrin and chlorophyll metabolism
Organism: Lacticaseibacillus casei str. Zhang
14 reactions and 3 genes.
The model file names no subsystems; reactions are grouped by the subsystem or pathway that their identifiers have in BiGG, VMH, KEGG or MetaCyc, so a group may be only a fragment of its pathway.

1. L-Glutamate:tRNA(Glu) ligase (AMP-forming), EC 6.1.1.17, 6.1.1.24
   ATP + L-Glutamate + tRNA-Glu → PPi + AMP + H+ + L-Glutamyl-tRNA-Glu  (cytosol)
   Genes: 498216_._13_._peg_._2218

2. Coproporphyrinogen:oxygen oxidoreductase(decarboxylating), EC 1.3.3.3
   O2 + 2 H+ + CoproporphyrinogenIII ⇌ 2 H2O + 2 CO2 + ProtoporphyrinogenIX  (cytosol)
   Genes: 498216_._13_._peg_._1504

3. protoheme ferro-lyase (protoporphyrin-forming), EC 4.99.1.1
   Protoporphyrin + Fe2+ ⇌ Heme + 2 H+  (cytosol)
   Genes: 498216_._13_._peg_._1863

4. ATP:cobinamide Cobeta-adenosyltransferase, EC 2.5.1.17
   ATP + H+ + Cobinamide → Triphosphate + Adenosyl cobinamide  (cytosol)

5. Adenosyl cobinamide kinase, EC 2.7.1.156
   ATP + Adenosyl cobinamide → ADP + H+ + Adenosyl cobinamide phosphate  (cytosol)

6. Adenosyl cobinamide phosphate guanyltransferase, EC 2.7.7.62
   GTP + Adenosyl cobinamide phosphate → PPi + H+ + Adenosylcobinamide-GDP  (cytosol)

7. Adenosylcobalamin 5'-phosphate synthase, EC 2.7.8.26
   alpha-Ribazole + Adenosylcobinamide-GDP → H+ + GMP + Calomide  (cytosol)

8. Nicotinate-nucleotide:dimethylbenzimidazole phospho-D-ribosyltransferase, EC 2.4.2.21
   Nicotinate ribonucleotide + Dimethylbenzimidazole → H+ + Niacin + alpha-Ribazole 5'-phosphate  (cytosol)

9. alpha-ribazole 5-phosphate phosphatase, EC 3.1.3.73
   H2O + alpha-Ribazole 5'-phosphate → Phosphate + alpha-Ribazole  (cytosol)

10. Uroporphyrinogen-III carboxy-lyase, EC 4.1.1.37
   4 CO2 + CoproporphyrinogenIII → 4 H+ + UroporphyrinogenIII  (cytosol)

11. S-Adenosyl-L-methionine:uroporphyrin-III C-methyltransferase, EC 2.1.1.107
   2 S-Adenosyl-L-methionine + UroporphyrinogenIII → 2 S-Adenosyl-homocysteine + H+ + Precorrin 2  (cytosol)

12. S-Adenosyl-L-methionine:uroporphyrin-III C-methyltransferase, EC 1.3.1.76
   NAD + Precorrin 2 → NADH + 2 H+ + Sirohydrochlorin  (cytosol)

13. S-Adenosyl-L-methionine:uroporphyrin-III C-methyltransferase, EC 4.99.1.4
   Sirohydrochlorin + Fe2+ → 2 H+ + Siroheme  (cytosol)

14. Protoporphyrinogen-IX:oxygen oxidoreductase, EC 1.3.3.4
   6 H2O + 2 Protoporphyrin → 3 O2 + 2 ProtoporphyrinogenIX  (cytosol)

Genes: 498216_._13_._peg_._2218, 498216_._13_._peg_._1504, 498216_._13_._peg_._1863